XR_BF (itsamit/BovineGut): Anthocyanin biosynthesis
Organism: an organism or community that the file does not name
6 reactions and 1 gene.
The model file names no subsystems; reactions are grouped by the subsystem or pathway that their identifiers have in BiGG, VMH, KEGG or MetaCyc, so a group may be only a fragment of its pathway.

1. hydroxycinnamoyl CoA anthocyanidin 3 5 diglucoside 5 O glucoside 6 O hydroxycinnamoyltransferase, EC 2.3.1.153
   4-Coumaroyl-CoA + Pelargonin <=> Pelargonidin 3-O-beta-D-glucoside 5-O-(6-coumaroyl-beta-D-glucoside) + CoA  (c0bf)
   Genes: fig|6666666.1032887.peg.15

2. hydroxycinnamoyl CoA anthocyanidin 3 5 diglucoside 5 O glucoside 6 O hydroxycinnamoyltransferase, EC 2.3.1.153
   Caffeoyl-CoA + Cyanin <=> Cyanidin 3-glucoside 5-caffeoylglucoside + CoA  (c0bf)
   Genes: fig|6666666.1032887.peg.15

3. hydroxycinnamoyl CoA anthocyanidin 3 5 diglucoside 5 O glucoside 6 O hydroxycinnamoyltransferase, EC 2.3.1.153
   Delphin + Caffeoyl-CoA <=> Delphinidin 3-glucoside 5-caffoyl-glucoside + CoA  (c0bf)
   Genes: fig|6666666.1032887.peg.15

4. hydroxycinnamoyl CoA anthocyanidin 3 5 diglucoside 5 O glucoside 6 O hydroxycinnamoyltransferase, EC 2.3.1.153
   4-Coumaroyl-CoA + Delphin <=> Delphinidin 3-O-beta-D-glucoside 5-O-(6-coumaroyl-beta-D-glucoside) + CoA  (c0bf)
   Genes: fig|6666666.1032887.peg.15

5. hydroxycinnamoyl CoA anthocyanidin 3 5 diglucoside 5 O glucoside 6 O hydroxycinnamoyltransferase, EC 2.3.1.153
   Caffeoyl-CoA + Pelargonin <=> Pelargonidin 3-glucoside 5-caffeoylglucoside + CoA  (c0bf)
   Genes: fig|6666666.1032887.peg.15

6. hydroxycinnamoyl CoA anthocyanidin 3 5 diglucoside 5 O glucoside 6 O hydroxycinnamoyltransferase, EC 2.3.1.153
   4-Coumaroyl-CoA + Cyanin <=> Cyanidin 3-O-beta-D-glucoside 5-O-(6-coumaroyl-beta-D-glucoside) + CoA  (c0bf)
   Genes: fig|6666666.1032887.peg.15